Alanine, aspartate and glutamate metabolism in an organism or community that the file does not name
Subsystem of bin56_SPAdes_re-assembly_contigs.fa_assembly.RAST.mdl (vicru93/Community-scale-metabolic-modelling-in-AD), a genome-scale metabolic model of an organism or community that the file does not name. It holds 10 reactions and 3 genes.
The model file names no subsystems; reactions are grouped by the subsystem or pathway that their identifiers have in BiGG, VMH, KEGG or MetaCyc, so a group may be only a fragment of its pathway.

- H2O + L-Glutamine → NH3 + L-Glutamate in the cytosol. L-Glutamine amidohydrolase (EC 6.3.5.4, 3.5.1.2, 3.5.1.38, 6.3.5.5), encoded by bin56_SPAdes_re-assembly_contigs.fa_assembly.RAST.CDS.627 and bin56_SPAdes_re-assembly_contigs.fa_assembly.RAST.CDS.627_mRNA.
- NADH + L-Glutamate + H+ → 2 H2O + NAD + 1-Pyrroline-5-carboxylate in the cytosol. (S)-1-pyrroline-5-carboxylate:NAD+ oxidoreductase (EC 1.5.1.12), no gene assigned.
- ATP + NH3 + L-Aspartate → PPi + AMP + 2 H+ + L-Asparagine in the cytosol. L-Aspartate:ammonia ligase (AMP-forming) (EC 6.3.1.1, 6.3.5.4), no gene assigned.
- D-fructose-6-phosphate + L-Glutamine → L-Glutamate + D-Glucosamine phosphate in the cytosol. L-glutamine:D-fructose-6-phosphate isomerase (deaminating) (EC 2.6.1.16), no gene assigned.
- NADH + NH3 + 2-Oxoglutarate + H+ → H2O + NAD + L-Glutamate in the cytosol. L-Glutamate:NAD+ oxidoreductase (deaminating) (EC 1.4.1.2, 1.4.1.4, 1.4.1.3), no gene assigned.
- H2O + 2 ATP + CO2 + NH3 → 2 ADP + Phosphate + 3 H+ + Carbamoylphosphate in the cytosol. Carbon-dioxide:ammonia ligase (ADP-forming,carbamate-phosphorylating) (EC 6.3.4.16), no gene assigned.
- Citrulline + ATP + L-Aspartate → PPi + AMP + 2 H+ + L-Argininosuccinate in the cytosol. L-Citrulline:L-aspartate ligase (AMP-forming) (EC 6.3.4.5), no gene assigned.
- L-Argininosuccinate → Fumarate + L-Arginine in the cytosol. 2-(Nomega-L-arginino)succinate arginine-lyase (fumarate-forming) (EC 4.3.2.1), no gene assigned.
- L-Alanine + Glyoxalate ⇌ Pyruvate + Glycine in the cytosol. L-Alanine:glyoxylate aminotransferase (EC 2.6.1.44), encoded by bin56_SPAdes_re-assembly_contigs.fa_assembly.RAST.CDS.442.
- NADH + NH3 + Pyruvate + H+ → H2O + NAD + L-Alanine in the cytosol. L-Alanine:NAD+ oxidoreductase (deaminating) (EC 1.4.1.1), no gene assigned.

Genes: bin56_SPAdes_re-assembly_contigs.fa_assembly.RAST.CDS.442, bin56_SPAdes_re-assembly_contigs.fa_assembly.RAST.CDS.627, bin56_SPAdes_re-assembly_contigs.fa_assembly.RAST.CDS.627_mRNA